AGORA2 Enterococcus faecium UAA950, a genome-scale metabolic model of Enterococcus faecium UAA950: subsystems with one or two reactions

Benzoate degradation
- 2-Hydroxymuconate <=> 4-Oxalocrotonate in the cytosol. 4-oxalocrotonate tautomerase (EC 5.3.2.6), encoded by UKA_RS18495.
- 2-Carboxy-2,5-dihydro-5-oxofuran-2-acetate + H+ => 5-Oxo-4,5-dihydrofuran-2-acetate + CO2 in the cytosol. 4-carboxymuconolactone decarboxylase (EC 4.1.1.44), encoded by UKA_RS07385.

Butanoate metabolism
- (S)-2-Acetolactate + H+ => (R)-Acetoin + CO2 in the cytosol. acetolactate decarboxylase (EC 4.1.1.5), encoded by UKA_RS07540.
- (R)-Acetoin + CoA + NAD+ <=> Acetaldehyde + Acetyl-CoA + H+ + NADH in the cytosol. acetoin dehydrogenase complex (EC 2.3.1.190), no gene assigned.

Fatty acid oxidation
- acyl carrier protein + Acetyl-CoA <=> Acetyl-ACP + CoA in the cytosol. Acetyl Coenzyme A Acp Transacylase (EC 2.3.1.38), encoded by UKA_RS18405 and UKA_RS18385.
- acyl carrier protein + Malonyl-CoA <=> CoA + Malonyl-[acyl-carrier protein] in the cytosol. Malonyl Coenzyme A-Acp Transacylase (EC 2.3.1.85), encoded by UKA_RS18395.

Phosphonate and phosphinate metabolism
- (2-Aminoethyl)phosphonate + Pyruvate => L-alanine + Phosphonoacetaldehyde in the cytosol. 2 aminoethylphosphonate pyruvate transaminase (EC 2.6.1.37), encoded by UKA_RS07180.

Ascorbate and aldarate metabolism
- L-ascorbate-6-phosphate + H2O => 3-keto-L-gulonate-6-phosphate + H+ in the cytosol. L-ascorbate 6-phosphate lactonase (EC 3.1.1.-), encoded by UKA_RS04055.

Beta-alanine metabolism
- L-aspartate + H+ => beta-alanine + CO2 in the cytosol. Aspartate 1-Decarboxylase (EC 4.1.1.11, 4.1.1.15), encoded by 1158645.3.2974.peg.

Biotin metabolism
- Holocarboxylase (biotin covalent bound to Lys residue of apoC) + ATP + Bicarbonate => ADP + Carboxybiotin-carboxyl-carrier protein + H+ + phosphate in the cytosol. biotin-carboxyl-carrier-protein:carbon-dioxide ligase (ADP-forming), encoded by UKA_RS18410 and UKA_RS18420 and UKA_RS16390 and unknown gene.

Heme synthesis
- Coproporphyrinogen III + 2 H+ + O2 => 2 CO2 + 2 H2O + Protoporphyrinogen IX in the cytosol. Coproporphyrinogen Oxidase (O2 Required) (EC 1.3.3.3), encoded by UKA_RS07035.

Nucleotide sugar metabolism
- dTTP + D-Glucose 1-phosphate + H+ => dTDP-glucose(2-) + Diphosphate in the cytosol. Glucose-1-Phosphate Thymidylyltransferase (EC 2.7.7.24), encoded by UKA_RS18080.
- dTDP-glucose(2-) => dTDP-4-dehydro-6-deoxy-alpha-D-glucose(2-) + H2O in the cytosol. DTDPglucose 4, 6-Dehydratase (EC 4.2.1.46), encoded by UKA_RS18090 or UKA_RS18155.

Urea cycle
- L-Glutamate 5-semialdehyde => 1-Pyrroline-5-carboxylate + H2O + H+ in the cytosol. L-Glutamate 5-Semialdehyde Dehydratase (Spontaneous), no gene assigned.
- Carbamoyl phosphate + Ornithine <=> L-citrulline + H+ + phosphate in the cytosol. ornithine carbamoyltransferase (EC 2.1.3.3), encoded by 1158645.3.1828_21.peg.

Heparan sulfate degradation
- H2O + Lactulose => D-Fructose + D-Galactose in the cytosol. B-galactosidase (Lactulose), encoded by 1158645.3.1735_14.peg or 1158645.3.1736_13.peg.

tRNA Charging
- ATP + L-glutamate + tRNA (Glu) => AMP + L-Glutamyl-tRNA(Glu) + Diphosphate in the cytosol. Glutamyl-tRNA synthetase (EC 6.1.1.17), encoded by UKA_RS16950.

Miscellaneous
- CO2 + H2O <=> H+ + Bicarbonate in the cytosol. Carboxylic Acid Dissociation (EC 4.2.1.1), no gene assigned.

Histidine metabolism
- H2O + L-Histidinol phosphate => L-Histidinol + phosphate in the cytosol. histidinol-phosphatase (EC 3.1.3.15), encoded by 1158645.3.2993_11.peg.

Selenoamino acid metabolism
- H2O + selenomethionine <=> 2-Oxobutanoate + Methaneselenol + Ammonium in the cytosol. Cystathionine Gamma-Lyase (EC 4.4.1.1), encoded by 1158645.3.2689.peg.

Biosynthesis of siderophore group nonribosomal peptides
- H2O + Isochorismate => 2,3-Dihydro-2,3-dihydroxybenzoate + Pyruvate in the cytosol. isochorismatase (EC 3.3.2.1), encoded by UKA_RS11090 or UKA_RS06410.

Aminophosphonate metabolism
- H2O + Phosphonoacetaldehyde => Acetaldehyde + phosphate in the cytosol. phosphonoacetaldehyde hydrolase (EC 3.11.1.1), encoded by UKA_RS07185 or UKA_RS07190.

Oxidative phosphorylation
- H2O + Diphosphate => H+ + 2 phosphate in the cytosol. Inorganic Diphosphatase (EC 3.6.1.1), encoded by UKA_RS04660.

Lipoate metabolism
- ATP + Lipoate <=> lipoyl-AMP(1-) + Diphosphate in the cytosol. RE1944 (EC 2.3.1.65), encoded by UKA_RS09925.

Lipopolysaccharide biosynthesis
- dTDP-4-dehydro-6-deoxy-L-mannose(2-) + H+ + NADPH <=> dTDP-L-rhamnose + NADP+ in the cytosol. dTDP-4-dehydrorhamnose reductase, reversible (EC 1.1.1.133), encoded by UKA_RS18095.

Others
- H2O + Peptide-L-methionine + Oxidized thioredoxin <=> Peptide-L-methionine (R)-S-oxide + Reduced thioredoxin in the cytosol. Peptide-methionine thioredoxin-disulfide S-oxidoreductase, encoded by UKA_RS13570.

Sulfur metabolism
- H+ + NADPH + Oxidized thioredoxin <=> NADP+ + Reduced thioredoxin in the cytosol. Thioredoxin reductase (EC 1.8.1.9), encoded by UKA_RS08425 or UKA_RS17980.

Unassigned
- ATP + D-glycerate => 3-Phospho-D-glycerate + ADP + H+ in the cytosol. ATP:(R)-Glycerate 3-Phosphotransferase Ec:2.7.1.31, encoded by UKA_RS10430 or UKA_RS16465 or UKA_RS06675.